One subsystem of EC_iCH360_unadjusted_kcats (klamt-lab/COBRA-k), a genome-scale metabolic model of Escherichia coli str. K-12 substr. MG1655: 19 reactions and 12 genes.
The model file names no subsystems; reactions are grouped by the subsystem or pathway that their identifiers have in BiGG, VMH, KEGG or MetaCyc, so a group may be only a fragment of its pathway.

reaction | equation | compartment | EC | gene rule | PMID
Fructose-bisphosphatase | D-Fructose 1,6-bisphosphate + H2O => D-Fructose 6-phosphate + Phosphate | cytosol | 3.1.3.11 | F16B-CPLX | -
Phosphofructokinase | ATP + D-Fructose 6-phosphate => ADP + D-Fructose 1,6-bisphosphate + H+ | cytosol | 2.7.1.11 | 6PFK-1-CPX | -
Fructose-bisphosphate aldolase | D-Fructose 1,6-bisphosphate => Dihydroxyacetone phosphate + Glyceraldehyde 3-phosphate | cytosol | 4.1.2.13 | FRUCBISALD-CLASSII | -
Triose-phosphate isomerase | Dihydroxyacetone phosphate => Glyceraldehyde 3-phosphate | cytosol | 5.3.1.1 | TPI | -
Glyceraldehyde-3-phosphate dehydrogenase | Glyceraldehyde 3-phosphate + Nicotinamide adenine dinucleotide + Phosphate => 3-Phospho-D-glyceroyl phosphate + H+ + Nicotinamide adenine dinucleotide - reduced | cytosol | 1.2.1.12, 1.2.1.59 | GAPDH-A-CPLX | -
Phosphoglycerate kinase | 3-Phospho-D-glyceroyl phosphate + ADP => 3-Phospho-D-glycerate + ATP | cytosol | 2.7.2.3 | PGK | -
Phosphoglycerate kinase | 3-Phospho-D-glycerate + ATP => 3-Phospho-D-glyceroyl phosphate + ADP | cytosol | 2.7.2.3 | PGK | -
Glyceraldehyde-3-phosphate dehydrogenase | 3-Phospho-D-glyceroyl phosphate + H+ + Nicotinamide adenine dinucleotide - reduced => Glyceraldehyde 3-phosphate + Nicotinamide adenine dinucleotide + Phosphate | cytosol | 1.2.1.12, 1.2.1.59 | GAPDH-A-CPLX | -
Fructose-bisphosphate aldolase | Dihydroxyacetone phosphate + Glyceraldehyde 3-phosphate => D-Fructose 1,6-bisphosphate | cytosol | 4.1.2.13 | FRUCBISALD-CLASSII | -
Triose-phosphate isomerase | Glyceraldehyde 3-phosphate => Dihydroxyacetone phosphate | cytosol | 5.3.1.1 | TPI | -
Phosphoglycerate mutase | 3-Phospho-D-glycerate => D-Glycerate 2-phosphate | cytosol | 5.4.2.1, 5.4.2.11, 5.4.2.12 | PHOSGLYCMUTASE | -
Enolase | D-Glycerate 2-phosphate => H2O + Phosphoenolpyruvate | cytosol | 4.2.1.11 | ENOLASE-CPLX | -
Pyruvate kinase | ADP + H+ + Phosphoenolpyruvate => ATP + Pyruvate | cytosol | 2.7.1.40 | PKI-COMPLEX | -
Phosphoenolpyruvate synthase | ATP + H2O + Pyruvate => AMP + 2 H+ + Phosphoenolpyruvate + Phosphate | cytosol | 2.7.9.2 | PEPSYNTH-CPLX | -
Enolase | H2O + Phosphoenolpyruvate => D-Glycerate 2-phosphate | cytosol | 4.2.1.11 | ENOLASE-CPLX | -
Phosphoglycerate mutase | D-Glycerate 2-phosphate => 3-Phospho-D-glycerate | cytosol | 5.4.2.1, 5.4.2.11, 5.4.2.12 | PHOSGLYCMUTASE | -
Pyruvate dehydrogenase | Coenzyme A + Nicotinamide adenine dinucleotide + Pyruvate => Acetyl-CoA + CO2 + Nicotinamide adenine dinucleotide - reduced | cytosol | 1.8.1.4, 1.2.1.51, 1.2.4.1, 2.3.1.12 | PYRUVATEDEH-CPLX | -
Glucose-6-phosphate isomerase | D-Fructose 6-phosphate => D-Glucose 6-phosphate | cytosol | 5.3.1.9 | CPLX0-7877 | -
Glucose-6-phosphate isomerase | D-Glucose 6-phosphate => D-Fructose 6-phosphate | cytosol | 5.3.1.9 | CPLX0-7877 | -

Subsystem: Glycolysis / Gluconeogenesis